# Terpenoid backbone biosynthesis - Corynebacterium pseudotuberculosis 316
KEGG pathway cpg00900
Organism: Corynebacterium pseudotuberculosis 316 (Prokaryotes > Bacteria > Actinomycetota > Corynebacterium)
Projected from a reference pathway through KEGG orthologs, so not all of it need apply to this organism.
Class: Metabolism > Metabolism of terpenoids and polyketides

Terpenoids, also known as isoprenoids, are a large class of natural products consisting of isoprene (C5) units. There are two biosynthetic pathways, the mevalonate pathway and the non-mevalonate pathway or the MEP/DOXP pathway, for the terpenoid building blocks: isopentenyl diphosphate (IPP) and dimethylallyl diphosphate (DMAPP). The action of prenyltransferases then generates higher-order building blocks: geranyl diphosphate (GPP), farsenyl diphosphate (FPP), and geranylgeranyl diphosphate (GGPP), which are the precursors of monoterpenoids (C10), sesquiterpenoids (C15), and diterpenoids (C20), respectively. Condensation of these building blocks gives rise to the precursors of sterols (C30) and carotenoids (C40). The MEP/DOXP pathway is absent in higher animals and fungi, but in green plants the MEP/DOXP and mevalonate pathways co-exist in separate cellular compartments. The MEP/DOXP pathway, operating in the plastids, is responsible for the formation of essential oil monoterpenes and linalyl acetate, some sesquiterpenes, diterpenes, and carotenoids and phytol. The mevalonate pathway, operating in the cytosol, gives rise to triterpenes, sterols, and most sesquiterpenes.

C5 isoprenoid biosynthesis, non-mevalonate pathway (module M00096, complete in this genome):
Step 1: D-Glyceraldehyde 3-phosphate + Pyruvate <=> 1-Deoxy-D-xylulose 5-phosphate. Pyruvate + D-Glyceraldehyde 3-phosphate <=> 1-Deoxy-D-xylulose 5-phosphate + CO2 (R05636, EC 2.2.1.7). Catalysed by 1-deoxy-D-xylulose-5-phosphate synthase: dxs (CP316_06220).
Step 2: 1-Deoxy-D-xylulose 5-phosphate => 2-C-Methyl-D-erythritol 4-phosphate. 2-C-Methyl-D-erythritol 4-phosphate + NADP+ <=> 1-Deoxy-D-xylulose 5-phosphate + NADPH + H+ (R05688, EC 1.1.1.267). Catalysed by 1-deoxy-D-xylulose-5-phosphate reductoisomerase: CP316_06735.
Step 3: 2-C-Methyl-D-erythritol 4-phosphate => 4-(Cytidine 5'-diphospho)-2-C-methyl-D-erythritol. 2-C-Methyl-D-erythritol 4-phosphate + CTP <=> 4-(Cytidine 5'-diphospho)-2-C-methyl-D-erythritol + Diphosphate (R05633, EC 2.7.7.60). Catalysed by 2-C-methyl-D-erythritol 4-phosphate cytidylyltransferase: CP316_09125.
Step 4: 4-(Cytidine 5'-diphospho)-2-C-methyl-D-erythritol => 2-Phospho-4-(cytidine 5'-diphospho)-2-C-methyl-D-erythritol. 4-(Cytidine 5'-diphospho)-2-C-methyl-D-erythritol + ATP <=> 2-Phospho-4-(cytidine 5'-diphospho)-2-C-methyl-D-erythritol + ADP (R05634, EC 2.7.1.148). Catalysed by 4-diphosphocytidyl-2-C-methyl-D-erythritol kinase: CP316_03570.
Step 5: 2-Phospho-4-(cytidine 5'-diphospho)-2-C-methyl-D-erythritol => 2-C-Methyl-D-erythritol 2,4-cyclodiphosphate. 2-Phospho-4-(cytidine 5'-diphospho)-2-C-methyl-D-erythritol <=> 2-C-Methyl-D-erythritol 2,4-cyclodiphosphate + CMP (R05637, EC 4.6.1.12). Catalysed by 2-C-methyl-D-erythritol 2,4-cyclodiphosphate synthase: CP316_09120.
Step 6: 2-C-Methyl-D-erythritol 2,4-cyclodiphosphate => 1-Hydroxy-2-methyl-2-butenyl 4-diphosphate. 2-C-Methyl-D-erythritol 2,4-cyclodiphosphate + 2 Reduced ferredoxin <=> 1-Hydroxy-2-methyl-2-butenyl 4-diphosphate + H2O + 2 Oxidized ferredoxin (R08689, EC 1.17.7.1). Catalysed by (E)-4-hydroxy-3-methylbut-2-enyl-diphosphate synthase: ispG (CP316_06725). Alternatively: 1-Hydroxy-2-methyl-2-butenyl 4-diphosphate + H2O + Oxidized flavodoxin <=> 2-C-Methyl-D-erythritol 2,4-cyclodiphosphate + Reduced flavodoxin (R10859, EC 1.17.7.3). Catalysed by (E)-4-hydroxy-3-methylbut-2-enyl-diphosphate synthase: ispG.
Step 7: 1-Hydroxy-2-methyl-2-butenyl 4-diphosphate => Isopentenyl diphosphate. 1-Hydroxy-2-methyl-2-butenyl 4-diphosphate + 2 Reduced ferredoxin + 2 H+ <=> Isopentenyl diphosphate + 2 Oxidized ferredoxin + H2O (R05884, EC 1.17.7.4). Catalysed by 4-hydroxy-3-methylbut-2-en-1-yl diphosphate reductase: CP316_03865.
Step 8: Isopentenyl diphosphate <=> Dimethylallyl diphosphate (R01123, EC 5.3.3.2). Catalysed by isopentenyl-diphosphate Delta-isomerase: CP316_07865.

C10-C20 isoprenoid biosynthesis, bacteria (module M00364, complete in this genome):
Step 1: Dimethylallyl diphosphate + Isopentenyl diphosphate => Geranyl diphosphate. Dimethylallyl diphosphate + Isopentenyl diphosphate <=> Diphosphate + Geranyl diphosphate (R01658, EC 2.5.1.1). Catalysed by geranylgeranyl diphosphate synthase, type I: CP316_07265.
Step 2: Geranyl diphosphate + Isopentenyl diphosphate => trans,trans-Farnesyl diphosphate. Geranyl diphosphate + Isopentenyl diphosphate <=> Diphosphate + trans,trans-Farnesyl diphosphate (R02003, EC 2.5.1.10). Catalysed by geranylgeranyl diphosphate synthase, type I: CP316_07265.
Step 3: trans,trans-Farnesyl diphosphate + Isopentenyl diphosphate => Geranylgeranyl diphosphate. trans,trans-Farnesyl diphosphate + Isopentenyl diphosphate <=> Diphosphate + Geranylgeranyl diphosphate (R02061, EC 2.5.1.29). Catalysed by geranylgeranyl diphosphate synthase, type I: CP316_07265.

Further reactions:
Geranyl diphosphate + Isopentenyl diphosphate => 2-cis,6-trans-Farnesyl diphosphate. Geranyl diphosphate + Isopentenyl diphosphate <=> 2-cis,6-trans-Farnesyl diphosphate + Diphosphate (R08528, EC 2.5.1.68). Catalysed by short-chain Z-isoprenyl diphosphate synthase: CP316_03780.
1-Hydroxy-2-methyl-2-butenyl 4-diphosphate => Dimethylallyl diphosphate. Dimethylallyl diphosphate + 2 Oxidized ferredoxin + H2O <=> 1-Hydroxy-2-methyl-2-butenyl 4-diphosphate + 2 Reduced ferredoxin + 2 H+ (R08210, EC 1.17.7.4). Catalysed by 4-hydroxy-3-methylbut-2-en-1-yl diphosphate reductase: CP316_03865.
trans,trans-Farnesyl diphosphate => di-trans,poly-cis-Undecaprenyl diphosphate. trans,trans-Farnesyl diphosphate + 8 Isopentenyl diphosphate <=> di-trans,poly-cis-Undecaprenyl diphosphate + 8 Diphosphate (R06447, EC 2.5.1.31). Catalysed by undecaprenyl diphosphate synthase: CP316_07775.

Modules complete in this genome:
C10-C20 isoprenoid biosynthesis, bacteria (M00364)
C10-C20 isoprenoid biosynthesis, archaea (M00365)
C5 isoprenoid biosynthesis, non-mevalonate pathway (M00096)
